Cardiolipin Biosynthesis CL(10:0/10:0/16:0/20:0) (SMP0596969)

Organism: Rattus norvegicus
Category: Metabolite Pathway / Metabolic
Propagated by homology from SMP0175461

Summary:
Cardiolipin (CL) is an important component of the inner mitochondrial membrane where it constitutes about 20% of the total lipid composition. It is essential for the optimal function of numerous enzymes that are involved in mitochondrial energy metabolism (Wikipedia). Cardiolipin biosynthesis occurs mainly in the mitochondria, but there also exists an alternative synthesis route for CDP-diacylglycerol that takes place in the endoplasmic reticulum. This second route may supplement this pathway. All membrane-localized enzymes are coloured dark green in the image. First, dihydroxyacetone phosphate (or glycerone phosphate) from glycolysis is used by the cytosolic enzyme glycerol-3-phosphate dehydrogenase [NAD(+)] to synthesize sn-glycerol 3-phosphate. Second, the mitochondrial outer membrane enzyme glycerol-3-phosphate acyltransferase esterifies an acyl-group to the sn-1 position of sn-glycerol 3-phosphate to form 1-acyl-sn-glycerol 3-phosphate (lysophosphatidic acid or LPA). Third, the enzyme 1-acyl-sn-glycerol-3-phosphate acyltransferase converts LPA into phosphatidic acid (PA or 1,2-diacyl-sn-glycerol 3-phosphate) by esterifying an acyl-group to the sn-2 position of the glycerol backbone. PA is then transferred to the inner mitochondrial membrane to continue cardiolipin synthesis. Fourth, magnesium-dependent phosphatidate cytidylyltransferase catalyzes the conversion of PA into CDP-diacylglycerol. Fifth, CDP-diacylglycerol--glycerol-3-phosphate 3-phosphatidyltransferase synthesizes phosphatidylglycerophosphate (PGP). Sixth, phosphatidylglycerophosphatase and protein-tyrosine phosphatase dephosphorylates PGP to form phosphatidylglycerol (PG). Last, cardiolipin synthase catalyzes the synthesis of cardiolipin by transferring a phosphatidyl group from a second CDP-diacylglycerol to PG. It requires a divalent metal cation cofactor.

References:
PMID 15057822, PMID 22673903, PMID 15489334, PMID 15632090